A KEGG organism pathway
Organism: Thermus thermophilus SG0.5JP17-16 (Prokaryotes > Bacteria > Deinococcota > Thermus) (part 2 of 2)
Genes are placed on KEGG's reference pathway by orthology. The organism may not use every step.

## Further reactions
- trans,trans-Farnesyl diphosphate <=> all-trans-Octaprenyl diphosphate. trans,trans-Farnesyl diphosphate + 5 Isopentenyl diphosphate <=> all-trans-Octaprenyl diphosphate + 5 Diphosphate (R09248, EC 2.5.1.90). Catalysed by octaprenyl-diphosphate synthase: Ththe16_1672.
- Acyl-carrier protein + Malonyl-CoA <=> Malonyl-[acyl-carrier protein]. Malonyl-CoA + Acyl-carrier protein <=> CoA + Malonyl-[acyl-carrier protein] (R01626, EC 2.3.1.39). Catalysed by [acyl-carrier-protein] S-malonyltransferase: Ththe16_0415.
- Acetyl-CoA <=> Malonyl-CoA. ATP + Acetyl-CoA + HCO3- <=> ADP + Orthophosphate + Malonyl-CoA (R00742, EC 6.4.1.2). Catalysed by acetyl-CoA carboxylase, biotin carboxylase subunit: Ththe16_1132; acetyl-CoA carboxylase carboxyl transferase subunit alpha: Ththe16_1784; acetyl-CoA carboxylase carboxyl transferase subunit beta: Ththe16_1785; acetyl-CoA carboxylase biotin carboxyl carrier protein: Ththe16_1133.
- Acetate <=> Acetyl-CoA. ATP + Acetate + CoA <=> AMP + Diphosphate + Acetyl-CoA (R00235, EC 6.2.1.1). Catalysed by acetyl-CoA synthetase: Ththe16_1263, Ththe16_1264, Ththe16_1297.
- Propanoyl-CoA + Acetyl-CoA <=> 2-Methylacetoacetyl-CoA. Propanoyl-CoA + Acetyl-CoA <=> CoA + 2-Methylacetoacetyl-CoA (R00927, EC 2.3.1.16). Catalysed by acetyl-CoA acyltransferase: Ththe16_0691, Ththe16_0892.
- cis-beta-D-Glucosyl-2-hydroxycinnamate <=> cis-2-Hydroxycinnamate. cis-beta-D-Glucosyl-2-hydroxycinnamate + H2O <=> cis-2-Hydroxycinnamate + D-Glucose (R04998, EC 3.2.1.21). Catalysed by beta-glucosidase: Ththe16_2282.
- Malonyl-CoA <=> Dodecanoyl-[acyl-carrier protein]. Malonyl-CoA + Acetyl-CoA <=> Dodecanoyl-[acyl-carrier protein] (R11671). Catalysed by 3-oxoacyl-[acyl-carrier protein] reductase: Ththe16_0414, Ththe16_0461, Ththe16_0757; enoyl-[acyl-carrier protein] reductase I: Ththe16_0075; [acyl-carrier-protein] S-malonyltransferase: Ththe16_0415.
- L-Aspartate <=> Oxaloacetate. L-Aspartate + 2-Oxoglutarate <=> Oxaloacetate + L-Glutamate (R00355, EC 2.6.1.1). Catalysed by aspartate aminotransferase: Ththe16_0341.
- Oxaloacetate <=> Phosphoenolpyruvate. ATP + Oxaloacetate <=> ADP + Phosphoenolpyruvate + CO2 (R00341, EC 4.1.1.49). Catalysed by phosphoenolpyruvate carboxykinase (ATP): Ththe16_0107.
- Pyruvate <=> Phosphoenolpyruvate. ATP + Pyruvate + H2O <=> AMP + Phosphoenolpyruvate + Orthophosphate (R00199, EC 2.7.9.2). Catalysed by pyruvate, water dikinase: Ththe16_1519.
- Pyruvate <=> Phosphoenolpyruvate. ATP + Pyruvate <=> ADP + Phosphoenolpyruvate (R00200, EC 2.7.1.40). Catalysed by pyruvate kinase: Ththe16_0004.
- Pyruvate <=> Acetyl-CoA. Pyruvate + CoA + NAD+ <=> Acetyl-CoA + CO2 + NADH + H+ (R00209, EC 1.2.1.104). Catalysed by pyruvate dehydrogenase E1 component subunit alpha: Ththe16_0928; pyruvate dehydrogenase E1 component subunit beta: Ththe16_0927; pyruvate dehydrogenase E1 component: Ththe16_0206; dihydrolipoyl dehydrogenase: Ththe16_0098, Ththe16_0157; pyruvate dehydrogenase E2 component (dihydrolipoyllysine-residue acetyltransferase): Ththe16_0207.
- Pyruvate <=> Acetyl-CoA. 2 Reduced ferredoxin + Acetyl-CoA + CO2 + 2 H+ <=> 2 Oxidized ferredoxin + Pyruvate + CoA (R01196, EC 1.2.7.11). Catalysed by 2-oxoglutarate/2-oxoacid ferredoxin oxidoreductase subunit alpha: Ththe16_1954; 2-oxoglutarate/2-oxoacid ferredoxin oxidoreductase subunit beta: Ththe16_1955.
- 4-Coumarate <=> 4-Hydroxystyrene. 4-Coumarate <=> 4-Hydroxystyrene + CO2 (R02952, EC 4.1.1.102). Catalysed by flavin prenyltransferase: Ththe16_1917.
- L-Tyrosine <=> 3-(4-Hydroxyphenyl)pyruvate. L-Tyrosine + 2-Oxoglutarate <=> 3-(4-Hydroxyphenyl)pyruvate + L-Glutamate (R00734, EC 2.6.1.1, 2.6.1.9). Catalysed by aspartate aminotransferase: Ththe16_0341; histidinol-phosphate aminotransferase: Ththe16_0428, Ththe16_2306.
- Isopentenyl diphosphate + Geranyl diphosphate <=> 2-cis,6-trans-Farnesyl diphosphate. Geranyl diphosphate + Isopentenyl diphosphate <=> 2-cis,6-trans-Farnesyl diphosphate + Diphosphate (R08528, EC 2.5.1.68). Catalysed by short-chain Z-isoprenyl diphosphate synthase: Ththe16_1915.
- Dimethylallyl diphosphate <=> tRNA containing 6-isopentenyladenosine. Dimethylallyl diphosphate + tRNA adenine <=> Diphosphate + tRNA containing 6-isopentenyladenosine (R01122, EC 2.5.1.75). Catalysed by tRNA dimethylallyltransferase: Ththe16_0574.
- Dimethylallyl diphosphate <=> 1-Hydroxy-2-methyl-2-butenyl 4-diphosphate. Dimethylallyl diphosphate + 2 Oxidized ferredoxin + H2O <=> 1-Hydroxy-2-methyl-2-butenyl 4-diphosphate + 2 Reduced ferredoxin + 2 H+ (R08210, EC 1.17.7.4). Catalysed by 4-hydroxy-3-methylbut-2-en-1-yl diphosphate reductase: Ththe16_0364.
- Chorismate <=> 3-[(1-Carboxyvinyl)oxy]benzoate. Chorismate <=> 3-[(1-Carboxyvinyl)oxy]benzoate + H2O (R10666, EC 4.2.1.151). Catalysed by chorismate dehydratase: Ththe16_0808.
- 3-[(1-Carboxyvinyl)oxy]benzoate <=> 6-Amino-6-deoxyfutalosine. S-Adenosyl-L-methionine + 3-[(1-Carboxyvinyl)oxy]benzoate + H2O <=> 6-Amino-6-deoxyfutalosine + L-Methionine + HCO3- (R10667, EC 2.5.1.120). Catalysed by aminodeoxyfutalosine synthase: Ththe16_0809.
- Dehypoxanthine futalosine <=> Cyclic dehypoxanthine futalosine. Dehypoxanthine futalosine + S-Adenosyl-L-methionine <=> Cyclic dehypoxanthine futalosine + 5'-Deoxyadenosine + L-Methionine (R08588, EC 1.21.98.1). Catalysed by cyclic dehypoxanthinyl futalosine synthase: Ththe16_1102.
- Cyclic dehypoxanthine futalosine <=> 1,4-Dihydroxy-6-naphthoate. Cyclic dehypoxanthine futalosine <=> 1,4-Dihydroxy-6-naphthoate + Glycerone (R08589, EC 4.1.99.29). Catalysed by 5,8-dihydroxy-2-naphthoate synthase: Ththe16_1586.
- 6-Amino-6-deoxyfutalosine <=> Futalosine. 6-Amino-6-deoxyfutalosine + H2O <=> Futalosine + Ammonia (R10695, EC 3.5.4.40). Catalysed by aminodeoxyfutalosine deaminase: Ththe16_0874.
- Futalosine <=> Dehypoxanthine futalosine. Futalosine + H2O <=> Dehypoxanthine futalosine + Hypoxanthine (R08587, EC 3.2.2.26). Catalysed by futalosine hydrolase: Ththe16_0556.
- 2-Oxoglutarate <=> (R)-2-Hydroxybutane-1,2,4-tricarboxylate. Acetyl-CoA + H2O + 2-Oxoglutarate <=> (R)-2-Hydroxybutane-1,2,4-tricarboxylate + CoA (R00271, EC 2.3.3.14). Catalysed by homocitrate synthase: Ththe16_1914.
- (R)-2-Hydroxybutane-1,2,4-tricarboxylate <=> (Z)-But-1-ene-1,2,4-tricarboxylate. (R)-2-Hydroxybutane-1,2,4-tricarboxylate <=> (Z)-But-1-ene-1,2,4-tricarboxylate + H2O (R03444, EC 4.2.1.114). Catalysed by methanogen homoaconitase large subunit: Ththe16_1911; methanogen homoaconitase small subunit: Ththe16_1910.
- 2-Oxoglutarate <=> Succinyl-CoA. 2 Reduced ferredoxin + Succinyl-CoA + CO2 + 2 H+ <=> 2 Oxidized ferredoxin + 2-Oxoglutarate + CoA (R01197, EC 1.2.7.11, 1.2.7.3). Catalysed by 2-oxoglutarate/2-oxoacid ferredoxin oxidoreductase subunit alpha: Ththe16_1954; 2-oxoglutarate/2-oxoacid ferredoxin oxidoreductase subunit beta: Ththe16_1955.
- 2-Oxoglutarate <=> Succinyl-CoA. 2-Oxoglutarate + CoA + NAD+ <=> Succinyl-CoA + CO2 + NADH + H+ (R08549, EC 1.2.1.105). Catalysed by 2-oxoglutarate dehydrogenase E1 component: Ththe16_0096; dihydrolipoyl dehydrogenase: Ththe16_0098, Ththe16_0157; 2-oxoglutarate dehydrogenase E2 component (dihydrolipoamide succinyltransferase): Ththe16_0097.
- L-Glutamate <=> 2-Oxoglutarate. 2 L-Glutamate + NADP+ <=> L-Glutamine + 2-Oxoglutarate + NADPH + H+ (R00114, EC 1.4.1.13). Catalysed by glutamate synthase (NADPH) large chain: Ththe16_1480.
- L-Glutamate <=> L-Glutamyl 5-phosphate. ATP + L-Glutamate <=> ADP + L-Glutamyl 5-phosphate (R00239, EC 2.7.2.11). Catalysed by glutamate 5-kinase: Ththe16_1928.
- L-Glutamate <=> N-Acetyl-L-glutamate. Acetyl-CoA + L-Glutamate <=> CoA + N-Acetyl-L-glutamate (R00259, EC 2.3.1.1). Catalysed by amino-acid N-acetyltransferase: Ththe16_0101; glutamate N-acetyltransferase / amino-acid N-acetyltransferase: Ththe16_1212.
- N-Acetyl-L-glutamate <=> N-Acetyl-L-glutamate 5-phosphate. ATP + N-Acetyl-L-glutamate <=> ADP + N-Acetyl-L-glutamate 5-phosphate (R02649, EC 2.7.2.8). Catalysed by acetylglutamate kinase: Ththe16_1949.
- Uroporphyrinogen I <=> Coproporphyrinogen I. Uroporphyrinogen I <=> Coproporphyrinogen I + 4 CO2 (R04972, EC 4.1.1.37). Catalysed by uroporphyrinogen decarboxylase: Ththe16_0603.
- Coproporphyrinogen III <=> Coproporphyrin III. Coproporphyrinogen III + 3 Oxygen <=> Coproporphyrin III + 3 Hydrogen peroxide (R04178, EC 1.3.3.15). Catalysed by protoporphyrinogen/coproporphyrinogen III oxidase: Ththe16_0601.
- Protoporphyrin <=> Magnesium protoporphyrin. ATP + Protoporphyrin + Magnesium cation + H2O <=> ADP + Orthophosphate + Magnesium protoporphyrin + 2 H+ (R03877, EC 6.6.1.1). Catalysed by magnesium chelatase subunit I: Ththe16_0638.
- Heme <=> Heme O. Heme + H2O + trans,trans-Farnesyl diphosphate <=> Heme O + Diphosphate (R07411, EC 2.5.1.141). Catalysed by heme o synthase: Ththe16_0070.
- 3-Phospho-D-glycerate <=> 3-Phospho-D-glyceroyl phosphate. ATP + 3-Phospho-D-glycerate <=> ADP + 3-Phospho-D-glyceroyl phosphate (R01512, EC 2.7.2.3). Catalysed by phosphoglycerate kinase: Ththe16_0909.
- 3-Phospho-D-glycerate <=> 3-Phosphonooxypyruvate. 3-Phospho-D-glycerate + NAD+ <=> 3-Phosphonooxypyruvate + NADH + H+ (R01513, EC 1.1.1.95). Catalysed by D-3-phosphoglycerate dehydrogenase / 2-oxoglutarate reductase: Ththe16_0943.
- L-Serine <=> Pyruvate. L-Serine <=> Pyruvate + Ammonia (R00220, EC 4.3.1.17). Catalysed by L-serine dehydratase: Ththe16_0750, Ththe16_1041.
- L-Serine <=> O-Phospho-L-serine. O-Phospho-L-serine + H2O <=> L-Serine + Orthophosphate (R00582, EC 3.1.3.3). Catalysed by phosphoserine phosphatase: Ththe16_0093.
- L-Cystathionine <=> L-Homocysteine. L-Cystathionine + H2O <=> L-Homocysteine + Ammonia + Pyruvate (R01286, EC 4.4.1.13). Catalysed by cysteine-S-conjugate beta-lyase: Ththe16_1640.
- L-Homocysteine <=> L-Methionine. 5-Methyltetrahydrofolate + L-Homocysteine <=> Tetrahydrofolate + L-Methionine (R00946, EC 2.1.1.13). Catalysed by 5-methyltetrahydrofolate--homocysteine methyltransferase: Ththe16_0624.
- 2-(2'-Methylthio)ethylmalic acid <=> 3-(2'-Methylthio)ethylmalic acid (R08620, EC 4.2.1.170). Catalysed by 3-isopropylmalate/(R)-2-methylmalate dehydratase large subunit: Ththe16_1244.
- 2-Oxo-5-methylthiopentanoic acid <=> Homomethionine. 2-Oxo-5-methylthiopentanoic acid + L-Amino acid <=> Homomethionine + 2-Oxo acid (R08622, EC 2.6.1.-). Catalysed by branched-chain amino acid aminotransferase: Ththe16_0261.
- D-Glycerate <=> 2-Phospho-D-glycerate. D-Glycerate + ATP <=> 2-Phospho-D-glycerate + ADP (R08572, EC 2.7.1.165). Catalysed by glycerate 2-kinase: Ththe16_0500.
- 2-Phospho-D-glycerate <=> Phosphoenolpyruvate. 2-Phospho-D-glycerate <=> Phosphoenolpyruvate + H2O (R00658, EC 4.2.1.11). Catalysed by enolase 1/2/3: Ththe16_0003.
- 2-Phospho-D-glycerate <=> 3-Phospho-D-glycerate (R01518, EC 5.4.2.11, 5.4.2.12). Catalysed by 2,3-bisphosphoglycerate-dependent phosphoglycerate mutase: Ththe16_0012, Ththe16_2322; 2,3-bisphosphoglycerate-independent phosphoglycerate mutase: Ththe16_0269.
- Ammonia <=> L-Glutamine. L-Glutamine + H2O <=> L-Glutamate + Ammonia (R00256, EC 3.5.1.2, 6.3.5.5). Catalysed by carbamoyl-phosphate synthase large subunit: Ththe16_0618; carbamoyl-phosphate synthase small subunit: Ththe16_0104; phosphoribosylformylglycinamidine synthase subunit PurQ / glutaminase: Ththe16_1538.
- L-Proline <=> (S)-1-Pyrroline-5-carboxylate. L-Proline + NAD+ <=> (S)-1-Pyrroline-5-carboxylate + NADH + H+ (R01248, EC 1.5.1.2). Catalysed by pyrroline-5-carboxylate reductase: Ththe16_0857.
- L-Proline <=> (S)-1-Pyrroline-5-carboxylate. L-Proline + NADP+ <=> (S)-1-Pyrroline-5-carboxylate + NADPH + H+ (R01251, EC 1.5.1.2). Catalysed by pyrroline-5-carboxylate reductase: Ththe16_0857.
- L-Proline <=> (S)-1-Pyrroline-5-carboxylate. L-Proline + Quinone <=> (S)-1-Pyrroline-5-carboxylate + Hydroquinone (R01253, EC 1.5.5.2). Catalysed by proline dehydrogenase: Ththe16_1597.
- ATP + Glycerol <=> ADP + sn-Glycerol 3-phosphate (R00847, EC 2.7.1.30). Catalysed by glycerol kinase: Ththe16_2186.
- Phosphatidate <=> CDP-diacylglycerol. CTP + Phosphatidate <=> Diphosphate + CDP-diacylglycerol (R01799, EC 2.7.7.41). Catalysed by phosphatidate cytidylyltransferase: Ththe16_0862.
- Phosphatidate <=> 1-Acyl-sn-glycerol 3-phosphate. Phosphatidate + CoA <=> 1-Acyl-sn-glycerol 3-phosphate + Acyl-CoA (R02241, EC 2.3.1.51). Catalysed by 1-acyl-sn-glycerol-3-phosphate acyltransferase: Ththe16_1359.
- 1,2-Diacyl-sn-glycerol <=> Phosphatidate. ATP + 1,2-Diacyl-sn-glycerol <=> ADP + Phosphatidate (R02240, EC 2.7.1.107). Catalysed by diacylglycerol kinase (ATP): Ththe16_1056.
- ADP <=> ATP. ATP + NDP <=> ADP + Nucleoside triphosphate (R00331, EC 2.7.4.6). Catalysed by nucleoside-diphosphate kinase: Ththe16_0203.
- L-Glutamate 5-semialdehyde <=> L-Glutamyl 5-phosphate. L-Glutamate 5-semialdehyde + Orthophosphate + NADP+ <=> L-Glutamyl 5-phosphate + NADPH + H+ (R03313, EC 1.2.1.41). Catalysed by glutamate-5-semialdehyde dehydrogenase: Ththe16_1929.
- N-Acetyl-L-glutamate 5-semialdehyde <=> N-Acetyl-L-glutamate 5-phosphate. N-Acetyl-L-glutamate 5-semialdehyde + Orthophosphate + NADP+ <=> N-Acetyl-L-glutamate 5-phosphate + NADPH + H+ (R03443, EC 1.2.1.38). Catalysed by N-acetyl-gamma-glutamyl-phosphate reductase: Ththe16_1213.
- S-Adenosylmethioninamine + Putrescine <=> Spermidine. S-Adenosylmethioninamine + Putrescine <=> 5'-Methylthioadenosine + Spermidine (R01920, EC 2.5.1.16). Catalysed by spermidine synthase: Ththe16_0829.
- sn-Glycerol 3-phosphate <=> Glycerone phosphate. sn-Glycerol 3-phosphate + NAD+ <=> Glycerone phosphate + NADH + H+ (R00842, EC 1.1.1.94). Catalysed by glycerol-3-phosphate dehydrogenase (NAD(P)+): Ththe16_1756.
- sn-Glycerol 3-phosphate <=> Glycerone phosphate. sn-Glycerol 3-phosphate + NADP+ <=> Glycerone phosphate + NADPH + H+ (R00844, EC 1.1.1.94). Catalysed by glycerol-3-phosphate dehydrogenase (NAD(P)+): Ththe16_1756.
- sn-Glycerol 3-phosphate <=> Glycerone phosphate. sn-Glycerol 3-phosphate + FAD <=> Glycerone phosphate + FADH2 (R00848, EC 1.1.5.3). Catalysed by glycerol-3-phosphate dehydrogenase: Ththe16_2185.
- sn-Glycerol 3-phosphate <=> 1-Acyl-sn-glycerol 3-phosphate. Acyl phosphate + sn-Glycerol 3-phosphate <=> 1-Acyl-sn-glycerol 3-phosphate + Orthophosphate (R12241, EC 2.3.1.275). Catalysed by acyl phosphate:glycerol-3-phosphate acyltransferase: Ththe16_0917, Ththe16_1217.
- D-Ribulose 5-phosphate <=> D-Xylulose 5-phosphate (R01529, EC 5.1.3.1). Catalysed by ribulose-phosphate 3-epimerase: Ththe16_0279.
- 2-Polyprenyl-6-methoxy-1,4-benzoquinone <=> 2-Polyprenyl-3-methyl-6-methoxy-1,4-benzoquinone. 2-Polyprenyl-6-methoxy-1,4-benzoquinone + S-Adenosyl-L-methionine <=> 2-Polyprenyl-3-methyl-6-methoxy-1,4-benzoquinone + S-Adenosyl-L-homocysteine (R08774). Catalysed by demethylmenaquinone methyltransferase / 2-methoxy-6-polyprenyl-1,4-benzoquinol methylase: Ththe16_1867.
- D-Fructose 6-phosphate <=> D-Fructose 1,6-bisphosphate. ATP + D-Fructose 6-phosphate <=> ADP + D-Fructose 1,6-bisphosphate (R00756, EC 2.7.1.11). Catalysed by 6-phosphofructokinase 1: Ththe16_1960.
- D-Fructose 1,6-bisphosphate <=> Glycerone phosphate + D-Glyceraldehyde 3-phosphate (R01068, EC 4.1.2.13). Catalysed by fructose 1,6-bisphosphate aldolase/phosphatase: Ththe16_0998; fructose-bisphosphate aldolase, class II: Ththe16_1790.
- D-Glyceraldehyde 3-phosphate <=> Glycerone phosphate (R01015, EC 5.3.1.1). Catalysed by triosephosphate isomerase (TIM): Ththe16_0938.
- D-Glyceraldehyde 3-phosphate <=> 3-Phospho-D-glyceroyl phosphate. D-Glyceraldehyde 3-phosphate + Orthophosphate + NAD+ <=> 3-Phospho-D-glyceroyl phosphate + NADH + H+ (R01061, EC 1.2.1.12). Catalysed by glyceraldehyde 3-phosphate dehydrogenase (phosphorylating): Ththe16_0908.
- D-Glyceraldehyde 3-phosphate + D-Fructose 6-phosphate <=> D-Erythrose 4-phosphate + D-Xylulose 5-phosphate. D-Fructose 6-phosphate + D-Glyceraldehyde 3-phosphate <=> D-Erythrose 4-phosphate + D-Xylulose 5-phosphate (R01067, EC 2.2.1.1). Catalysed by transketolase: Ththe16_0277.
- D-Glyceraldehyde 3-phosphate + Sedoheptulose 7-phosphate <=> D-Xylulose 5-phosphate + D-Ribose 5-phosphate. Sedoheptulose 7-phosphate + D-Glyceraldehyde 3-phosphate <=> D-Ribose 5-phosphate + D-Xylulose 5-phosphate (R01641, EC 2.2.1.1). Catalysed by transketolase: Ththe16_0277.
- D-Ribose 5-phosphate <=> 5-Phospho-alpha-D-ribose 1-diphosphate. ATP + D-Ribose 5-phosphate <=> AMP + 5-Phospho-alpha-D-ribose 1-diphosphate (R01049, EC 2.7.6.1). Catalysed by ribose-phosphate pyrophosphokinase: Ththe16_1565, Ththe16_1657.
- D-Ribose 5-phosphate <=> D-Ribulose 5-phosphate (R01056, EC 5.3.1.6). Catalysed by ribose 5-phosphate isomerase A: Ththe16_1310.
- D-Glyceraldehyde 3-phosphate + Sedoheptulose 7-phosphate <=> D-Erythrose 4-phosphate + D-Fructose 6-phosphate. Sedoheptulose 7-phosphate + D-Glyceraldehyde 3-phosphate <=> D-Erythrose 4-phosphate + D-Fructose 6-phosphate (R08575, EC 2.2.1.2). Catalysed by transaldolase: Ththe16_1077.
- D-Fructose 6-phosphate <=> D-Fructose 1,6-bisphosphate. D-Fructose 1,6-bisphosphate + H2O <=> D-Fructose 6-phosphate + Orthophosphate (R00762, EC 3.1.3.11). Catalysed by fructose 1,6-bisphosphate aldolase/phosphatase: Ththe16_0998; fructose-1,6-bisphosphatase II: Ththe16_1457.
- L-2-Aminoadipate <=> 2-Oxoadipate. L-2-Aminoadipate + 2-Oxoglutarate <=> 2-Oxoadipate + L-Glutamate (R01939, EC 2.6.1.39). Catalysed by 2-aminoadipate transaminase: Ththe16_0410.
- 2-Oxoadipate <=> Glutaryl-CoA. 2-Oxoadipate + CoA + NAD+ <=> Glutaryl-CoA + CO2 + NADH + H+ (R01933, EC 1.2.1.-). Catalysed by dihydrolipoyl dehydrogenase: Ththe16_0098, Ththe16_0157; 2-oxoglutarate dehydrogenase E2 component (dihydrolipoamide succinyltransferase): Ththe16_0097.
- Glutaryl-CoA <=> Crotonoyl-CoA. Glutaryl-CoA + Electron-transferring flavoprotein <=> Crotonoyl-CoA + Reduced electron-transferring flavoprotein + CO2 (R02488, EC 1.3.8.6). Catalysed by glutaryl-CoA dehydrogenase: Ththe16_0794.
- Indole <=> L-Tryptophan. L-Serine + Indole <=> L-Tryptophan + H2O (R00674, EC 4.2.1.20). Catalysed by tryptophan synthase alpha chain: Ththe16_1104; tryptophan synthase beta chain: Ththe16_1105.
- S-Adenosyl-L-methionine <=> S-Adenosylmethioninamine. S-Adenosyl-L-methionine + H+ <=> S-Adenosylmethioninamine + CO2 (R00178, EC 4.1.1.50). Catalysed by S-adenosylmethionine decarboxylase: Ththe16_0830, Ththe16_1469.
- L-Arginine <=> Urea + L-Ornithine. L-Arginine + H2O <=> L-Ornithine + Urea (R00551, EC 3.5.3.1). Catalysed by arginase: Ththe16_1515.
- L-Arginine <=> Agmatine. L-Arginine <=> Agmatine + CO2 (R00566, EC 4.1.1.19). Catalysed by arginine decarboxylase: Ththe16_1660.
- N1-(3-Aminopropyl)agmatine <=> Spermidine. N1-(3-Aminopropyl)agmatine + H2O <=> Spermidine + Urea (R10347, EC 3.5.3.24). Catalysed by N1-aminopropylagmatine ureohydrolase: Ththe16_1138.
- Prephenate <=> 3-(4-Hydroxyphenyl)pyruvate. Prephenate + NAD+ <=> 3-(4-Hydroxyphenyl)pyruvate + CO2 + NADH + H+ (R01728, EC 1.3.1.12). Catalysed by prephenate dehydrogenase: Ththe16_0804.
- Isocitrate <=> Oxalosuccinate. Isocitrate + NADP+ <=> Oxalosuccinate + NADPH + H+ (R01899, EC 1.1.1.42). Catalysed by isocitrate dehydrogenase: Ththe16_1556.
- Oxalosuccinate <=> 2-Oxoglutarate. Oxalosuccinate <=> 2-Oxoglutarate + CO2 (R00268, EC 1.1.1.42). Catalysed by isocitrate dehydrogenase: Ththe16_1556.
- (S)-Malate <=> Fumarate. (S)-Malate <=> Fumarate + H2O (R01082, EC 4.2.1.2). Catalysed by fumarate hydratase, class II: Ththe16_0558.
- D-Glucose 1-phosphate <=> alpha-D-Glucose 6-phosphate (R00959, EC 5.4.2.2). Catalysed by phosphoglucomutase: Ththe16_0024.
- alpha-D-Glucose 6-phosphate <=> beta-D-Glucose 6-phosphate (R02739, EC 5.3.1.9). Catalysed by glucose-6-phosphate isomerase: Ththe16_0108.
- alpha-D-Glucose 6-phosphate <=> beta-D-Fructose 6-phosphate (R02740, EC 5.3.1.9). Catalysed by glucose-6-phosphate isomerase: Ththe16_0108.
- alpha-D-Glucose 6-phosphate <=> D-Fructose 6-phosphate (R13199, EC 5.3.1.9). Catalysed by glucose-6-phosphate isomerase: Ththe16_0108.
- D-Glucose 1-phosphate <=> D-Glucose 6-phosphate (R08639, EC 5.4.2.2). Catalysed by phosphoglucomutase: Ththe16_0024.
- D-Glucose 6-phosphate <=> D-Glucose. ATP + D-Glucose <=> ADP + D-Glucose 6-phosphate (R00299, EC 2.7.1.2). Catalysed by glucokinase: Ththe16_0086.
- D-Glucose 6-phosphate <=> D-Fructose 6-phosphate (R00771, EC 5.3.1.9). Catalysed by glucose-6-phosphate isomerase: Ththe16_0108.
- 1D-myo-Inositol 3-phosphate <=> myo-Inositol. 1D-myo-Inositol 3-phosphate + H2O <=> myo-Inositol + Orthophosphate (R01187, EC 3.1.3.25). Catalysed by myo-inositol-1(or 4)-monophosphatase: Ththe16_0309.
- myo-Inositol <=> 2,4,6/3,5-Pentahydroxycyclohexanone. myo-Inositol + NAD+ <=> 2,4,6/3,5-Pentahydroxycyclohexanone + NADH + H+ (R01183, EC 1.1.1.18). Catalysed by myo-inositol 2-dehydrogenase / D-chiro-inositol 1-dehydrogenase: Ththe16_2049.
- Starch <=> D-Glucose 1-phosphate. Starch + Orthophosphate <=> Amylose + D-Glucose 1-phosphate (R02111, EC 2.4.1.1). Catalysed by glycogen phosphorylase: Ththe16_1186; 4-alpha-glucanotransferase: Ththe16_1275.
- Starch <=> Maltose + Dextrin. Starch <=> Dextrin + Maltose (R02112, EC 3.2.1.1, 3.2.1.133). Catalysed by cyclomaltodextrinase / maltogenic alpha-amylase / neopullulanase: Ththe16_1581; maltose alpha-D-glucosyltransferase / alpha-amylase: Ththe16_0476.
- Maltodextrin <=> Maltose. Maltodextrin + H2O <=> Maltose (R11262, EC 3.2.1.1, 3.2.1.133). Catalysed by cyclomaltodextrinase / maltogenic alpha-amylase / neopullulanase: Ththe16_1581; maltose alpha-D-glucosyltransferase / alpha-amylase: Ththe16_0476.
- L-Homoserine <=> O-Succinyl-L-homoserine. Succinyl-CoA + L-Homoserine <=> CoA + O-Succinyl-L-homoserine (R01777, EC 2.3.1.46). Catalysed by homoserine O-acetyltransferase/O-succinyltransferase: Ththe16_0766.
- Succinate <=> Succinyl-CoA. ATP + Succinate + CoA <=> ADP + Orthophosphate + Succinyl-CoA (R00405, EC 6.2.1.5). Catalysed by succinyl-CoA synthetase alpha subunit: Ththe16_0536; succinyl-CoA synthetase beta subunit: Ththe16_0537.
- Succinate <=> Fumarate. Quinone + Succinate <=> Hydroquinone + Fumarate (R02164, EC 1.3.5.1). Catalysed by succinate dehydrogenase flavoprotein subunit: Ththe16_1466; succinate dehydrogenase iron-sulfur subunit: Ththe16_1465; succinate dehydrogenase cytochrome b subunit: Ththe16_1468; succinate dehydrogenase membrane anchor subunit: Ththe16_1467.
- L-Threonine <=> Glycine. L-Threonine <=> Glycine + Acetaldehyde (R00751, EC 4.1.2.48). Catalysed by threonine aldolase: Ththe16_0760.
- Penicillin <=> 6-Aminopenicillanate. Penicillin + H2O <=> Carboxylate + 6-Aminopenicillanate (R02170, EC 3.5.1.11). Catalysed by penicillin G amidase: Ththe16_0353.
- Fe-coproporphyrin III <=> Coproporphyrin III. Fe-coproporphyrin III + 2 H+ <=> Coproporphyrin III + Fe2+ (R11329, EC 4.99.1.9). Catalysed by protoporphyrin/coproporphyrin ferrochelatase: Ththe16_0602.
- Aminofructose 6-phosphate <=> Iminoerythrose 4-phosphate. Aminofructose 6-phosphate + D-Ribose 5-phosphate <=> Iminoerythrose 4-phosphate + Sedoheptulose 7-phosphate (R06590, EC 2.2.1.1). Catalysed by transketolase: Ththe16_0277.
- AMP <=> ADP. ATP + AMP <=> 2 ADP (R00127, EC 2.7.4.3). Catalysed by adenylate kinase: Ththe16_1689.
- IMP <=> 1-(5'-Phosphoribosyl)-5-formamido-4-imidazolecarboxamide. IMP + H2O <=> 1-(5'-Phosphoribosyl)-5-formamido-4-imidazolecarboxamide (R01127, EC 3.5.4.10). Catalysed by phosphoribosylaminoimidazolecarboxamide formyltransferase / IMP cyclohydrolase: Ththe16_0920.
- IMP <=> Xanthosine 5'-phosphate. IMP + NAD+ + H2O <=> Xanthosine 5'-phosphate + NADH + H+ (R01130, EC 1.1.1.205). Catalysed by IMP dehydrogenase: Ththe16_0432.
- Xanthosine 5'-phosphate <=> Xanthine. Xanthosine 5'-phosphate + Diphosphate <=> Xanthine + 5-Phospho-alpha-D-ribose 1-diphosphate (R02142, EC 2.4.2.8). Catalysed by hypoxanthine phosphoribosyltransferase: Ththe16_0171.
- Xanthosine 5'-phosphate <=> Xanthosine. Xanthosine 5'-phosphate + H2O <=> Xanthosine + Orthophosphate (R02719, EC 3.1.3.5). Catalysed by 5'/3'-nucleotidase: Ththe16_0019, Ththe16_2297; 5'-nucleotidase / UDP-sugar diphosphatase: Ththe16_1340.
- Xanthosine <=> Xanthine. Xanthosine + Orthophosphate <=> Xanthine + alpha-D-Ribose 1-phosphate (R02297, EC 2.4.2.1). Catalysed by purine-nucleoside phosphorylase: Ththe16_0564; purine-nucleoside phosphorylase: Ththe16_1446.
- Sulfate <=> Adenylyl sulfate. ATP + Sulfate <=> Diphosphate + Adenylyl sulfate (R00529, EC 2.7.7.4). Catalysed by sulfate adenylyltransferase: Ththe16_0669.
- (S)-Lactate <=> Pyruvate. (S)-Lactate + NAD+ <=> Pyruvate + NADH + H+ (R00703, EC 1.1.1.27). Catalysed by L-lactate dehydrogenase: Ththe16_1122.
- Ethanol <=> Acetaldehyde. Ethanol + NAD+ <=> Acetaldehyde + NADH + H+ (R00754, EC 1.1.1.1). Catalysed by alcohol dehydrogenase, propanol-preferring: Ththe16_0985.
- 5-Phosphoribosylamine <=> 5-Phospho-alpha-D-ribose 1-diphosphate. 5-Phosphoribosylamine + Diphosphate + L-Glutamate <=> L-Glutamine + 5-Phospho-alpha-D-ribose 1-diphosphate + H2O (R01072, EC 2.4.2.14). Catalysed by amidophosphoribosyltransferase: Ththe16_1541.
- L-Leucine <=> 4-Methyl-2-oxopentanoate. L-Leucine + 2-Oxoglutarate <=> 4-Methyl-2-oxopentanoate + L-Glutamate (R01090, EC 2.6.1.42). Catalysed by branched-chain amino acid aminotransferase: Ththe16_0261.
- Butanoyl-CoA <=> Crotonoyl-CoA. Butanoyl-CoA + FAD <=> FADH2 + Crotonoyl-CoA (R01175, EC 1.3.8.7). Catalysed by acyl-CoA dehydrogenase: Ththe16_1154.
- beta-D-Glucose <=> beta-D-Glucose 6-phosphate. ATP + beta-D-Glucose <=> ADP + beta-D-Glucose 6-phosphate (R01600, EC 2.7.1.2). Catalysed by glucokinase: Ththe16_0086.
- Apo-[acyl-carrier protein] <=> Acyl-carrier protein. CoA + Apo-[acyl-carrier protein] <=> Adenosine 3',5'-bisphosphate + Acyl-carrier protein (R01625, EC 2.7.8.7). Catalysed by holo-[acyl-carrier protein] synthase: Ththe16_1398.
- alpha-D-Glucose <=> alpha-D-Glucose 6-phosphate. ATP + alpha-D-Glucose <=> ADP + alpha-D-Glucose 6-phosphate (R01786, EC 2.7.1.2). Catalysed by glucokinase: Ththe16_0086.
- Homoisocitrate <=> 2-Oxoadipate. Homoisocitrate + NAD+ <=> 2-Oxoadipate + CO2 + NADH + H+ (R01934, EC 1.1.1.87). Catalysed by homoisocitrate dehydrogenase: Ththe16_1388.
- Prunasin <=> Mandelonitrile. Prunasin + H2O <=> Mandelonitrile + D-Glucose (R02558, EC 3.2.1.21). Catalysed by beta-glucosidase: Ththe16_2282.
- Prunasin <=> Amygdalin. Prunasin + D-Glucose <=> Amygdalin + H2O (R02985, EC 3.2.1.21). Catalysed by beta-glucosidase: Ththe16_2282.
- (S)-3-Hydroxybutanoyl-CoA <=> Crotonoyl-CoA. (S)-3-Hydroxybutanoyl-CoA <=> Crotonoyl-CoA + H2O (R03026, EC 4.2.1.150). Catalysed by short-chain-enoyl-CoA hydratase: Ththe16_1445.
- (S)-2-Methylbutanoyl-CoA <=> 2-Methylbut-2-enoyl-CoA. (S)-2-Methylbutanoyl-CoA + Acceptor <=> 2-Methylbut-2-enoyl-CoA + Reduced acceptor (R03172, EC 1.3.8.7). Catalysed by acyl-CoA dehydrogenase: Ththe16_1154.
- Links (S)-2-Methylbutanoyl-CoA and CoA. (S)-2-Methylbutanoyl-CoA + Enzyme N6-(dihydrolipoyl)lysine <=> CoA + [Dihydrolipoyllysine-residue (2-methylpropanoyl)transferase] S-(2-methylbutanoyl)dihydrolipoyllysine (R03174, EC 2.3.1.168). Catalysed by 2-oxoisovalerate dehydrogenase E2 component (dihydrolipoyl transacylase): Ththe16_0158.
- 5-Phosphoribosylamine <=> 5'-Phosphoribosylglycinamide. ATP + 5-Phosphoribosylamine + Glycine <=> ADP + Orthophosphate + 5'-Phosphoribosylglycinamide (R04144, EC 6.3.4.13). Catalysed by phosphoribosylamine---glycine ligase: Ththe16_0817.
- 5'-Phosphoribosylglycinamide <=> 5'-Phosphoribosyl-N-formylglycinamide. 10-Formyltetrahydrofolate + 5'-Phosphoribosylglycinamide <=> Tetrahydrofolate + 5'-Phosphoribosyl-N-formylglycinamide (R04325, EC 2.1.2.2). Catalysed by phosphoribosylglycinamide formyltransferase 1: Ththe16_0816.
- 5'-Phosphoribosyl-N-formylglycinamide <=> 2-(Formamido)-N1-(5'-phosphoribosyl)acetamidine. ATP + 5'-Phosphoribosyl-N-formylglycinamide + L-Glutamine + H2O <=> ADP + Orthophosphate + 2-(Formamido)-N1-(5'-phosphoribosyl)acetamidine + L-Glutamate (R04463, EC 6.3.5.3). Catalysed by phosphoribosylformylglycinamidine synthase subunit PurS: Ththe16_1537; phosphoribosylformylglycinamidine synthase subunit PurQ / glutaminase: Ththe16_1538; phosphoribosylformylglycinamidine synthase subunit PurL: Ththe16_1540.
- 2-(Formamido)-N1-(5'-phosphoribosyl)acetamidine <=> Aminoimidazole ribotide. ATP + 2-(Formamido)-N1-(5'-phosphoribosyl)acetamidine <=> ADP + Orthophosphate + Aminoimidazole ribotide (R04208, EC 6.3.3.1). Catalysed by phosphoribosylformylglycinamidine cyclo-ligase: Ththe16_0013.
- Aminoimidazole ribotide <=> 5-Carboxyamino-1-(5-phospho-D-ribosyl)imidazole. ATP + Aminoimidazole ribotide + HCO3- <=> ADP + Orthophosphate + 5-Carboxyamino-1-(5-phospho-D-ribosyl)imidazole (R07404, EC 6.3.4.18). Catalysed by 5-(carboxyamino)imidazole ribonucleotide synthase: Ththe16_0512.
- 5-Carboxyamino-1-(5-phospho-D-ribosyl)imidazole <=> 1-(5-Phospho-D-ribosyl)-5-amino-4-imidazolecarboxylate (R07405, EC 5.4.99.18). Catalysed by 5-(carboxyamino)imidazole ribonucleotide mutase: Ththe16_0513.
- 1-(5-Phospho-D-ribosyl)-5-amino-4-imidazolecarboxylate <=> 1-(5'-Phosphoribosyl)-5-amino-4-(N-succinocarboxamide)-imidazole. ATP + 1-(5-Phospho-D-ribosyl)-5-amino-4-imidazolecarboxylate + L-Aspartate <=> ADP + Orthophosphate + 1-(5'-Phosphoribosyl)-5-amino-4-(N-succinocarboxamide)-imidazole (R04591, EC 6.3.2.6). Catalysed by phosphoribosylaminoimidazole-succinocarboxamide synthase: Ththe16_1536.
- 1-(5'-Phosphoribosyl)-5-amino-4-(N-succinocarboxamide)-imidazole <=> 1-(5'-Phosphoribosyl)-5-amino-4-imidazolecarboxamide. 1-(5'-Phosphoribosyl)-5-amino-4-(N-succinocarboxamide)-imidazole <=> Fumarate + 1-(5'-Phosphoribosyl)-5-amino-4-imidazolecarboxamide (R04559, EC 4.3.2.2). Catalysed by adenylosuccinate lyase: Ththe16_1533.
- 1-(5'-Phosphoribosyl)-5-amino-4-imidazolecarboxamide <=> 1-(5'-Phosphoribosyl)-5-formamido-4-imidazolecarboxamide. 10-Formyltetrahydrofolate + 1-(5'-Phosphoribosyl)-5-amino-4-imidazolecarboxamide <=> Tetrahydrofolate + 1-(5'-Phosphoribosyl)-5-formamido-4-imidazolecarboxamide (R04560, EC 2.1.2.3). Catalysed by phosphoribosylaminoimidazolecarboxamide formyltransferase / IMP cyclohydrolase: Ththe16_0920.
- Homoisocitrate <=> (Z)-But-1-ene-1,2,4-tricarboxylate. Homoisocitrate <=> (Z)-But-1-ene-1,2,4-tricarboxylate + H2O (R04371, EC 4.2.1.114). Catalysed by methanogen homoaconitase large subunit: Ththe16_1911; methanogen homoaconitase small subunit: Ththe16_1910.
- 2-Octaprenyl-6-methoxy-1,4-benzoquinone <=> 2-Octaprenyl-3-methyl-6-methoxy-1,4-benzoquinone. 2-Octaprenyl-6-methoxy-1,4-benzoquinone + S-Adenosyl-L-methionine <=> 2-Octaprenyl-3-methyl-6-methoxy-1,4-benzoquinone + S-Adenosyl-L-homocysteine (R04990). Catalysed by demethylmenaquinone methyltransferase / 2-methoxy-6-polyprenyl-1,4-benzoquinol methylase: Ththe16_1867.
- D-Fructose <=> D-Fructose 6-phosphate. ATP + D-Fructose <=> ADP + D-Fructose 6-phosphate (R00760, EC 2.7.1.4). Catalysed by fructokinase: Ththe16_1011.
- Sucrose <=> D-Fructose. Sucrose + H2O <=> D-Fructose + D-Glucose (R00801, EC 3.2.1.20). Catalysed by alpha-glucosidase: Ththe16_0482, Ththe16_1666.
- UDP-glucose <=> alpha,alpha'-Trehalose 6-phosphate. UDP-glucose + alpha-D-Glucose 6-phosphate <=> UDP + alpha,alpha'-Trehalose 6-phosphate (R02737, EC 2.4.1.15). Catalysed by trehalose 6-phosphate synthase/phosphatase: Ththe16_0478.
- alpha,alpha'-Trehalose 6-phosphate <=> alpha,alpha-Trehalose. alpha,alpha'-Trehalose 6-phosphate + H2O <=> alpha,alpha-Trehalose + Orthophosphate (R02778, EC 3.1.3.12). Catalysed by trehalose 6-phosphate phosphatase: Ththe16_0477; trehalose 6-phosphate synthase/phosphatase: Ththe16_0478.
- (S)-3-Methyl-2-oxopentanoic acid + Enzyme N6-(lipoyl)lysine <=> [Dihydrolipoyllysine-residue (2-methylpropanoyl)transferase] S-(2-methylbutanoyl)dihydrolipoyllysine + CO2 (R04225, EC 1.2.4.4). Catalysed by 2-oxoisovalerate dehydrogenase E1 component subunit alpha: Ththe16_0162; 2-oxoisovalerate dehydrogenase E1 component subunit beta: Ththe16_0161.
- Prephytoene diphosphate <=> all-trans-Phytoene + Diphosphate (R07270, EC 2.5.1.32). Catalysed by 15-cis-phytoene synthase: Ththe16_2277.
- Enzyme N6-(dihydrolipoyl)lysine + NAD+ <=> Enzyme N6-(lipoyl)lysine + NADH + H+ (R07618, EC 1.8.1.4). Catalysed by dihydrolipoyl dehydrogenase: Ththe16_0098, Ththe16_0157.

## Other genes on the map
- Ththe16_1762: Phosphate acyltransferase [K03621; EC 2.3.1.274]
- Ththe16_1905: acetylglutamate kinase [K05828; EC 2.7.2.17, 2.7.2.19]
- Ththe16_1906: N-acetyl-gamma-glutamyl-phosphate reductase [K05829; EC 1.2.1.103, 1.2.1.106]
- Ththe16_1770: Acetylornithine/succinyldiaminopimelate aminotransferase [K05830; EC 2.6.1.118, 2.6.1.124]

Name of this pathway: Biosynthesis of secondary metabolites - Thermus thermophilus SG0.5JP17-16
KEGG pathway tts01110

## Modules complete in this genome
- Valine/isoleucine biosynthesis, pyruvate => valine / 2-oxobutanoate => isoleucine (M00019)
- Tryptophan biosynthesis, chorismate => tryptophan (M00023)
- C10-C20 isoprenoid biosynthesis, bacteria (M00364)
- Histidine biosynthesis, PRPP => histidine (M00026)
- Glyoxylate cycle (M00012)
- Threonine biosynthesis, aspartate => homoserine => threonine (M00018)
- C5 isoprenoid biosynthesis, non-mevalonate pathway (M00096)
- Lycopene biosynthesis, geranylgeranyl-PP => lycopene (M00097)
- Leucine biosynthesis, 2-oxoisovalerate => 2-oxoisocaproate (M00432)
- Zeaxanthin biosynthesis, lycopene => beta-carotene => zeaxanthin (M01045)
